Gut microbiome atlas model msp_0581, a genome-scale metabolic model of Firmicutes bacterium CAG:212 / [Clostridium] sp. 2789STDY5834871 (metagenomic species pangenome msp_0581): subsystems with one or two reactions
The model file names no subsystems; reactions are grouped by the subsystem or pathway that their identifiers have in BiGG, VMH, KEGG or MetaCyc, so a group may be only a fragment of its pathway.

(aminomethyl)phosphonate degradation
- H2O + PPi => 2 Phosphate + 2 H+ in the cytosol. Pyrophosphate phosphohydrolase (EC 3.6.1.1), no gene assigned.

superoxide radicals degradation
- 2 O2- => O2 + H2O2 in the cytosol. Superoxide:superoxide oxidoreductase (EC 1.15.1.1), no gene assigned.

glucose and glucose-1-phosphate degradation
- H2O + Glucose-1-phosphate => Phosphate + D-Glucose + H+ in the cytosol. D-Glucose-1-phosphate phosphohydrolase (EC 3.1.3.10), no gene assigned.

Synthesis and degradation of ketone bodies
- HMG-CoA <=> Acetyl-CoA + Acetoacetate in the cytosol. (S)-3-Hydroxy-3-methylglutaryl-CoA acetoacetate-lyase (EC 4.1.3.4), no gene assigned.
- Succinyl-CoA + Acetoacetate <=> Succinate + Acetoacetyl-CoA in the cytosol. Succinyl-CoA:3-oxo-acid CoA-transferase (EC 2.8.3.5), no gene assigned.

superpathway of chorismate metabolism
- H2O + GTP => Formate + H+ + 7,8-Dihydroneopterin 3'-triphosphate in the cytosol. GTP 7,8-8,9-dihydrolase (EC 3.5.4.16), no gene assigned.

Lysine degradation
- L-Lysine + H+ => CO2 + Cadaverine in the cytosol. L-Lysine carboxy-lyase (EC 4.1.1.18), no gene assigned.
- Glycine + 4-Trimethylammoniobutanal <=> 3-Hydroxy-N6,N6,N6-trimethyl-L-lysine in the cytosol. 5,10-Methylenetetrahydrofolate:glycine hydroxymethyltransferase (EC 2.1.2.1, 4.1.2.-), no gene assigned.

S-methyl-5-thio-alpha-D-ribose 1-phosphate degradation II
- MTTL + O-Acetyl-L-homoserine => Acetate + L-Methionine + H+ in the cytosol. O-Acetyl-L-homoserine acetate-lyase (adding methanethiol) (EC 2.5.1.49, 4.2.99.10), no gene assigned.

sorbitol biosynthesis II
- D-Glucose + D-Fructose => Gluconolactone + Sorbitol in the cytosol. D-Glucose:D-fructose oxidoreductase (EC 1.1.99.28), no gene assigned.

choline-O-sulfate degradation
- H2O + Choline sulfate => Sulfate + H+ + Choline in the cytosol. Choline sulfate sulfohydrolase (EC 3.1.6.6), no gene assigned.

Biotin metabolism
- PPi + Biotinyl-5-AMP => ATP + H+ + BIOT in the cytosol. Biotin:CoA ligase (AMP-forming) (EC 6.2.1.11, 6.3.4.9, 6.3.4.10, 6.3.4.11, 6.3.4.15), no gene assigned.
- Biotinyl-5-AMP + Apo-[carboxylase] => AMP + Holo-[carboxylase] in the cytosol. Biotinyl-5'-AMP:apo-[carboxylase] ligase (AMP-forming) (EC 6.3.4.9, 6.3.4.10, 6.3.4.11, 6.3.4.15), no gene assigned.

Tyrosine metabolism
- H2O + 3-Fumarylpyruvate => Pyruvate + H+ + Fumarate in the cytosol. 3-Fumarylpyruvate acylhydrolase (EC 3.7.1.5), no gene assigned.
- NADH + H+ + 3,4-Dihydroxymandelaldehyde => NAD + 3,4-Dihydroxyphenylethyleneglycol in the cytosol. 3,4-Dihydroxyphenylethyleneglycol:NAD+ oxidoreductase (EC 1.1.1.1), no gene assigned.

Toluene degradation
- H2O + NAD + p-Hydroxybenzaldehyde => NADH + 2 H+ + 4-Hydroxybenzoate in the cytosol. 4-hydroxybenzaldehyde:NAD+ oxidoreductase (EC 1.2.1.28, 1.2.1.64, 1.2.1.67), no gene assigned.

Aminobenzoate degradation
- H2O + Benzoyl phosphate => Phosphate + 2 H+ + Benzoate in the cytosol. Benzoyl phosphate phosphohydrolase (EC 3.6.1.7), no gene assigned.

Biosynthesis of siderophore group nonribosomal peptides
- NAD + 2,3-Dihydroxy-2,3-dihydrobenzoate => NADH + H+ + 2,3-Dihydroxybenzoate in the cytosol. 2,3-dihydro-2,3-dihydroxybenzoate:NAD+ oxidoreductase (EC 1.3.1.28), no gene assigned.

succinoglycan biosynthesis
- UDP-galactose + Undecaprenylphosphate <=> UMP + alpha-D-Galactosyl-diphosphoundecaprenol in the cytosol. UDP galactose:undecaprenyl-phosphate galactose phosphotransferase (EC 2.7.8.6), no gene assigned.

D-arabinose degradation II
- D-Arabinose <=> D-Ribulose in the cytosol. D-Arabinose ketol-isomerase (EC 5.3.1.3), no gene assigned.

L-idonate degradation
- NADH + H+ + 5-Dehydrogluconate => NAD + GLCN in the cytosol. D-Gluconate:NAD+ 5-oxidoreductase (EC 1.1.1.69), no gene assigned.
- NADPH + H+ + 5-Dehydrogluconate => NADP + GLCN in the cytosol. D-Gluconate:NADP+ 5-oxidoreductase (EC 1.1.1.69), no gene assigned.

sedoheptulose bisphosphate bypass
- ATP + Sedoheptulose7-phosphate => ADP + Sedoheptulose 1,7-bisphosphate in the cytosol. ATP:Sedoheptulose 7-phosphate 1-phosphotransferase (EC 2.7.1.11), no gene assigned.

L-lysine biosynthesis I
- Pyruvate + L-Aspartate4-semialdehyde => 2 H2O + H+ + Dihydrodipicolinate in the cytosol. L-Aspartate-4-semialdehyde hydro-lyase (adding pyruvate and (EC 4.2.1.52), no gene assigned.

Cyanoamino acid metabolism
- H2O + (R)-Amygdalin => D-Glucose + (R)-Prunasin in the cytosol. amygdalin beta-glucosidase (EC 3.2.1.117), no gene assigned.
- H2O + (R)-Prunasin => D-Glucose + Mandelonitrile in the cytosol. (R)-Prunasin beta-D-glucohydrolase (EC 3.2.1.118), no gene assigned.

Polyketide sugar unit biosynthesis
- 2-Oxoglutarate + dTDP-4-amino-4,6-dideoxy-D-glucose => L-Glutamate + dTDP-4-oxo-6-deoxy-D-glucose in the cytosol. dTDP-4-amino-4,6-dideoxy-D-glucose:2-oxoglutarate aminotransferase (EC 2.6.1.33), no gene assigned.

glycocholate metabolism (bacteria)
- NADH + H+ + 3alpha,12alpha-Dihydroxy-7-oxo-5beta-cholanate => NAD + Cholate in the cytosol. 3alpha,7alpha,12alpha-Trihydroxy-5beta-cholanate:NAD+ (EC 1.1.1.159), no gene assigned.

methylglyoxal degradation VI
- NADH + H+ + D-Lactaldehyde => NAD + (R)-1,2-Propanediol in the cytosol. (R)-Propane-1,2-diol:NAD+ oxidoreductase (EC 1.1.1.77), no gene assigned.

superpathway of seleno-compound metabolism
- O-Acetyl-L-serine + Selenide <=> Acetate + H+ + Selenocysteine in the cytosol. O3-Acetyl-L-serine acetate-lyase (adding hydrogen sulfide) (EC 2.5.1.47), no gene assigned.

Steroid hormone biosynthesis
- H2O + Estrone 3-sulfate => Sulfate + H+ + Estrone in the cytosol. Estrone 3-sulfate sulfohydrolase (EC 3.1.6.1), no gene assigned.

4-hydroxymandelate degradation
- (S)-4-Hydroxymandelate <=> (R)-4-Hydroxymandelate in the cytosol. (S)-4-Hydroxymandelate racemase (EC 5.1.2.2), no gene assigned.

D-Arginine and D-ornithine metabolism
- H2O + NADP + 2,4-Diaminopentanoate <=> NADPH + NH3 + H+ + 2-Amino-4-oxopentanoate in the cytosol. D-threo-2,4-diaminopentanoate:NADP+ oxidoreductase(phosphorylating) (EC 1.2.1.12, 1.4.1.12), no gene assigned.

enterobacterial common antigen biosynthesis
- 2-Oxoglutarate + dTDP-4-amino-4,6-dideoxy-D-galactose => L-Glutamate + dTDP-4-oxo-6-deoxy-D-glucose in the cytosol. dTDP-4-amino-4,6-dideoxy-D-galactose:2-oxoglutarate aminotransferase (EC 2.6.1.59, 2.6.1.33), no gene assigned.

lactose degradation II
- H2O + 3-Ketolactose => beta-D-Glucose + 3-Keto-beta-D-galactose in the cytosol. 3-Ketolactose galactohydrolase (EC 3.2.1.23), no gene assigned.

Phenylpropanoid biosynthesis
- H2O + beta-D-Glucosyl-2-coumarinate => D-Glucose + 2-Coumarinate in the cytosol. beta-D-Glucosyl-2-coumarinate glucohydrolase (EC 3.2.1.21), no gene assigned.
- S-Adenosyl-L-methionine + 5-Hydroxyferuloyl-CoA <=> S-Adenosyl-homocysteine + H+ + Sinapoyl-CoA in the cytosol. S-adenosyl-L-methionine:caffeoyl-CoA 3-O-methyltransferase (EC 2.1.1.104), no gene assigned.

Ethylbenzene degradation
- CoA + Benzoyl acetyl-CoA => Acetyl-CoA + Benzoyl-CoA in the cytosol. rxn03796 (EC 2.3.1.16, 2.3.1.-), no gene assigned.

Styrene degradation
- Acetate + Lactoyl-CoA <=> Acetyl-CoA + L-Lactate in the cytosol. rxn03798 (EC 2.8.3.1), no gene assigned.

Atrazine degradation
- Ethylamine + N-Isopropylammelide => H2O + H+ + Hydroxyatrazine in the cytosol. 4-(Ethylamino)-2-hydroxy-6-(isopropylamino)-1,3,5-triazine (EC 3.5.99.3), no gene assigned.
- H2O + 2-Chloro-4-hydroxy-6-amino-1,3,5-triazine <=> H+ + Cl- + Ammelide in the cytosol. 4-(ethylamino)-2-hydroxy-6-(isopropylamino)-1,3,5-triazine (EC 3.5.99.3), no gene assigned.

poly(ribitol phosphate) wall teichoic acid biosynthesis I (B. subtilis)
- UDP-N-acetyl-D-mannosamine + Undecaprenyl diphospho N-acetyl-glucosamine <=> UDP + N-Acetyl-beta-D-mannosaminyl-1,4-N-acetyl-D- glucosaminyldiphosphoundecaprenol in the cytosol. UDP-N-acetyl-D-mannosamine:N-acetyl-beta-D- (EC 2.4.1.187), no gene assigned.

Butirosin and neomycin biosynthesis
- NADH + FMN + H+ => NAD + FMNH2 in the cytosol. FMNH2:NAD+ oxidoreductase (EC 1.5.1.29), no gene assigned.
- NADPH + FMN + H+ => NADP + FMNH2 in the cytosol. FMNH2:NADP+ oxidoreductase (EC 1.5.1.29), no gene assigned.

Biosynthesis of ansamycins
- ribose-5-phosphate + Aminofructose 6-phosphate => Sedoheptulose7-phosphate + Iminoerythrose 4-phosphate in the cytosol. sedoheptulose-7-phosphate:D-glyceraldehyde-3-phosphate (EC 2.2.1.1), no gene assigned.

Biosynthesis of vancomycin group antibiotics
- FMN + (S)-4-Hydroxymandelate => FMNH2 + 4-Hydroxybenzoylformate in the cytosol. rxn04482, no gene assigned.

Naphthalene degradation
- NADH + H+ + 1-Naphthaldehyde => NAD + 1-Naphthalenemethanol in the cytosol. alcohol:NAD+ oxidoreductase (EC 1.1.1.1), no gene assigned.
- NADH + H+ + 2-Naphthaldehyde => NAD + (2-Naphthyl)methanol in the cytosol. alcohol:NAD+ oxidoreductase (EC 1.1.1.1), no gene assigned.

Metabolism of xenobiotics by cytochrome P450
- NADP + 1,2-Dihydronaphthalene-1,2-diol => NADPH + H+ + 1,2-Naphthalenediol in the cytosol. 1,2-Dihydronaphthalene-1,2-diol dehydrogenase (EC 1.3.1.20), no gene assigned.

glycine betaine biosynthesis IV (from glycine)
- S-Adenosyl-L-methionine + Sarcosine => S-Adenosyl-homocysteine + H+ + Dimethylglycine in the cytosol. S-adenosyl-L-methionine:sarcosine N-methyltransferase (EC 2.1.1.156, 2.1.1.157), no gene assigned.

long-chain fatty acid activation
- ATP + CoA + H+ + Myristic acid => PPi + AMP + Myristoyl-CoA in the cytosol. fatty-acid--CoA ligase (tetradecanoate) (EC 6.2.1.3), no gene assigned.

N-Glycan biosynthesis
- GDP-mannose + Dolichyl phosphate <=> GDP + Dolichyl phosphate D-mannose in the cytosol. GDPmannose:dolichyl-phosphate O-beta-D-mannosyltransferase (EC 2.4.1.83), no gene assigned.

Ether lipid metabolism
- Acyl-CoA + 1-Alkyl-sn-glycero-3-phosphate => CoA + 2-Acyl-1-alkyl-sn-glycero-3-phosphate in the cytosol. Acetyl-CoA:1-alkyl-sn-glycero-3-phosphate 2-O-acetyltransferase (EC 2.3.1.51), no gene assigned.

Glycosphingolipid biosynthesis - ganglio series
- H2O + GM2 => N-Acetyl-D-chondrosamine + GM3 in the cytosol. N-Acetyl-D-galactosaminyl-(N-acetylneuraminyl)-D-galactosyl-D- (EC 3.2.1.52), no gene assigned.

Penicillin and cephalosporin biosynthesis
- H2O + Penam => H+ + Penicilloic acid in the cytosol. Penicillin hydrolase (EC 3.5.2.6), no gene assigned.

UREA CYCLE
- 2 ATP + NH3 + H2CO3 => 2 ADP + Phosphate + H+ + Carbamoylphosphate in the cytosol. rxn07456 (EC 6.3.5.5), no gene assigned.

vancomycin resistance I
- H2O + Ala-Ala <=> 2 D-Alanine in the cytosol. D-Ala-D-Ala dipeptidase (EC 3.4.13.22, 3.4.17.14), no gene assigned.

Ascorbate and aldarate metabolism
- H2O + L-Galactose 1-phosphate => Phosphate + H+ + L-Galactose in the cytosol. rxn07489 (EC 3.1.3.-), no gene assigned.

Geraniol degradation
- CoA + 7-Methyl-3-oxo-6-octenoyl-CoA => Acetyl-CoA + 5-Methylhex-4-enoyl-CoA in the cytosol. 7-methyl-3-oxo-6-octenoyl-CoA:acetyl-CoA C-acyltransferase (EC 2.3.1.16), no gene assigned.
- CoA + 5-Methyl-3-oxo-4-hexenoyl-CoA => Acetyl-CoA + Dimethylacryloyl-CoA in the cytosol. 3-methylcrotonyl-CoA:acetyl-CoA C-acyltransferase (EC 2.3.1.16), no gene assigned.

superpathway of fatty acid biosynthesis II (plant)
- NADH + H+ + (2E)-Hexadecenoyl-[acp] => NAD + Palmitoyl-ACP in the cytosol. enoyl-[acyl-carrier-protein] reductase (NADH) (n-C16:0) (EC 1.3.1.9), no gene assigned.

superpathway of branched chain amino acid biosynthesis
- NADPH + H+ + 2-Aceto-2-hydroxybutanoate => NADP + 2,3-Dihydroxy-3-methylvalerate in the cytosol. ketol-acid reductoisomerase (2-Acetolactate) (EC 1.1.1.86), no gene assigned.

superpathway of phospholipid biosynthesis I (bacteria)
- Glycerol-3-phosphate + strcoa => CoA + 1-octadecanoyl-sn-glycerol 3-phosphate in the cytosol. stearoyl-glycerol-3-phosphate O-acyltransferase (EC 2.3.1.15), no gene assigned.

Retinol metabolism
- Retinol + Lecithin <=> 3-Lysolecithin + Retinyl ester in the cytosol. phosphatidylcholine:retinol O-acyltransferase (EC 2.3.1.135), no gene assigned.
- 11-cis-Retinol + Palmitoylphosphatidylcholine <=> 11-cis-Retinyl palmitate + 3-Lysolecithin in the cytosol. phosphatidylcholine:retinol O-acyltransferase (EC 2.3.1.135), no gene assigned.

Phosphonate and phosphinate metabolism
- Acetyl-CoA + Demethylphosphinothricin <=> CoA + N-Adpt in the cytosol. acetyl-CoA:demethylphosphinothricin N-acetyltransferase (EC 2.3.1.-, 2.3.1.183), no gene assigned.

sulfide oxidation III (persulfide dioxygenase)
- H2O + O2 + S-Sulfanylglutathione => GSH + Sulfite in the cytosol. S-sulfanylglutathione:oxygen oxidoreductase (EC 1.13.11.18), no gene assigned.

Chloroalkane and chloroalkene degradation
- NAD + trans-3-Chloro-2-propene-1-ol <=> NADH + H+ + 3-Chloroallyl aldehyde in the cytosol. trans-3-Chloro-2-propene-1-ol:NAD+ oxidoreductase (EC 1.1.1.1), no gene assigned.
- NAD + cis-3-Chloro-2-propene-1-ol <=> NADH + H+ + cis-3-Chloroallyl aldehyde in the cytosol. cis-3-Chloro-2-propene-1-ol:NAD+ oxidoreductase (EC 1.1.1.1), no gene assigned.

ketogluconate metabolism
- NADP + L-Sorbosonate <=> NADPH + H+ + 2,5-diketo-D-gluconate in the cytosol. 2-dehydro-L-idonate:NADP+ 5-oxidoreductase (EC 1.1.1.274), no gene assigned.

ATP biosynthesis
- ADP [cytosol] + Phosphate [cytosol] + 4 H+ [extracellularC] => H2O [cytosol] + ATP [cytosol] + 3 H+ [cytosol]. ATP synthase (four protons for one ATP) (periplasm) (EC 3.6.3.14, 7.1.2.2), no gene assigned.

L-leucine degradation I
- ADP + Phosphate + Isovaleryl-CoA => ATP + CoA + Isovaleric acid in the cytosol. 4-Methyl-2-oxopentanoate:NAD+ oxidoreductase (EC 1.2.1.25), no gene assigned.